The Consensus Genome-Scale Metabolic Model of Yeast (hongzhonglu/digital_cell_course): Pyruvate metabolism
Organism: Saccharomyces cerevisiae S288C
19 reactions and 25 genes.

1. acetyl-CoA synthetase (r_0112), EC 6.2.1.1
   acetate + ATP + coenzyme A -> acetyl-CoA + AMP + diphosphate  (cytoplasm)
   Genes: ACS1 or ACS2
   Evidence: PMID 8910545

2. acetyl-CoA synthetase nuclear (r_0114), EC 6.2.1.1
   acetate + ATP + coenzyme A -> acetyl-CoA + AMP + diphosphate  (nucleus)
   Genes: ACS2
   Evidence: PMID 16857587

3. homocitrate synthase (r_0543), EC 2.3.3.14
   2-oxoglutarate + acetyl-CoA + H2O -> coenzyme A + H+ + homocitrate  (nucleus)
   Genes: LYS21 or LYS20
   Note: MetaNetX ID curated (PR #220)

4. aldehyde dehydrogenase (acetylaldehyde, NADP) (r_0175), EC 1.2.1.5
   acetaldehyde + H2O + NADP(+) -> acetate + 2 H+ + NADPH  (mitochondrion)
   Genes: ALD5 or ALD4
   Evidence: PMID 15256563

5. succinyl-CoA:acetate CoA transferase (r_4039), EC 3.1.2.1
   acetate + succinyl-CoA <-> acetyl-CoA + succinate  (mitochondrion)
   Genes: ACH1
   Evidence: PMID 19298859

6. acetyl-CoA hydrolase (r_0111), EC 3.1.2.1
   acetyl-CoA + H2O -> acetate + coenzyme A + H+  (mitochondrion)
   Genes: ACH1

7. homocitrate synthase (r_1838), EC 2.3.3.14
   2-oxoglutarate + acetyl-CoA + H2O -> coenzyme A + H+ + homocitrate  (mitochondrion)
   Genes: LYS21 or LYS20
   Note: MetaNetX ID curated (PR #220)

8. malate synthase (r_0717), EC 2.3.3.9
   acetyl-CoA + glyoxylate + H2O -> (S)-malate + coenzyme A + H+  (peroxisome)
   Genes: MLS1
   Evidence: PMID 11846793

9. malic enzyme (NAD) (r_0718), EC 1.1.1.38
   (S)-malate + NAD -> carbon dioxide + NADH + pyruvate  (mitochondrion)
   Genes: MAE1
   Evidence: PMID 9603875, 15491864, 22851014

10. (R)-2-hydroxyglutarate:pyruvate oxidoreductase (r_4755), EC 1.1.99.40
   pyruvate + 2-hydroxyglutarate -> (R)-lactate + 2-oxoglutarate  (mitochondrion)
   Genes: DLD2 or DLD3

11. (R)-lactate:ferricytochrome-c 2-oxidoreductase (r_0002), EC 1.1.2.4, 1.1.99.-
   (R)-lactate + 2 ferricytochrome c -> 2 ferrocytochrome c + pyruvate  (mitochondrion)
   Genes: (DLD2 and CYC7) or (DLD2 and CYC1)
   Note: MetaNetX ID curated (PR #220)

12. malic enzyme (NADP) (r_0719), EC 1.1.1.38
   (S)-malate + NADP(+) -> carbon dioxide + NADPH + pyruvate  (mitochondrion)
   Genes: MAE1
   Evidence: PMID 9603875, 15491864, 22851014

13. (R)-lactate:ferricytochrome-c 2-oxidoreductase (r_0001), EC 1.1.2.4, 1.1.99.-
   (R)-lactate [cytoplasm] + 2 ferricytochrome c [mitochondrion] -> 2 ferrocytochrome c [mitochondrion] + pyruvate [cytoplasm]
   Genes: (DLD1 and CYC7) or (DLD1 and CYC1) or (CYC7 and DLD3) or (DLD3 and CYC1)
   Note: MetaNetX ID curated (PR #220)

14. pyruvate carboxylase (r_0958), EC 6.4.1.1
   ATP + bicarbonate + pyruvate -> ADP + H+ + oxaloacetate + phosphate  (cytoplasm)
   Genes: PYC2 or PYC1

15. oxaloacetate carboxy-lyase (pyruvate-forming) (r_4185), EC 4.1.3.17, 4.1.1.3
   H+ + oxaloacetate -> carbon dioxide + pyruvate  (cytoplasm)
   Genes: YER010C
   Note: added after new annotation (PR #142)

16. hydroxyacylglutathione hydrolase (r_0553), EC 3.1.2.6
   (R)-S-lactoylglutathione + H2O -> (R)-lactate + glutathione + H+  (cytoplasm)
   Genes: GLO2

17. (R)-lactate hydro-lyase (r_4236), EC 4.2.1.130
   (R)-lactate + H+ <-> H2O + methylglyoxal  (cytoplasm)
   Genes: HSP31 or SNO4 or HSP33 or HSP32
   Note: added after new annotation (PR #142)

18. L-lactaldehyde:NADP+ 1-oxidoreductase (r_0688), EC 1.1.1.-, 1.1.1.21, 1.1.1.265, 1.1.1.283
   H+ + methylglyoxal + NADPH -> (S)-lactaldehyde + NADP(+)  (cytoplasm)
   Genes: GRE3 or GRE2
   Evidence: PMID 12722185

19. lactoylglutathione lyase (r_0697), EC 4.4.1.5
   glutathione + methylglyoxal -> (R)-S-lactoylglutathione  (cytoplasm)
   Genes: GLO1

Genes: DLD1, CYC7, CYC1, DLD3, DLD2, ACH1, ACS1, ACS2, ALD5, ALD4, LYS21, LYS20, GLO2, GRE3, GRE2, GLO1, MLS1, MAE1, PYC2, PYC1, YER010C, HSP31, SNO4, HSP33, HSP32